iCBI665 (TrinhLab/ctherm-gem): Membrane Lipid Metabolism
Organism: an organism or community that the file does not name
11 reactions and 7 genes.
The model file names no subsystems; reactions are grouped by the subsystem or pathway that their identifiers have in BiGG, VMH, KEGG or MetaCyc, so a group may be only a fragment of its pathway.

1. acetyl CoA carboxylase carboxyl transferase subunit alpha, EC 6.4.1.2
   Acetyl CoA + ATP + CO2 + H2O => ADP + 2 H plus + Malonyl CoA + Phosphate  (cytosol_0)
   Genes: CLO1313_RS07700_CDS_1

2. Malonyl CoA acyl carrier protein S malonyltransferase, EC 2.3.1.-, 2.3.1.0, 2.3.1.39
   ACP + H plus + Malonyl CoA => CoA + Malonyl acyl carrierprotein  (cytosol_0)
   Genes: CLO1313_RS06510_CDS_1

3. Acyl acyl carrier protein malonyl acyl carrier protein C acyltransferase decarboxylating, EC 2.3.1.-, 2.3.1.179, 2.3.1.180
   Acetyl ACP + Malonyl acyl carrierprotein => ACP + Acetoacetyl ACP + CO2  (cytosol_0)
   Genes: CLO1313_RS06525_CDS_1 or CLO1313_RS06505_CDS_1 or CLO1313_RS10640_CDS_1 or CLO1313_RS10650_CDS_1

4. acetyl CoA acyl carrier protein S acetyltransferase, EC 2.3.1.-, 2.3.1.179, 2.3.1.180
   ACP + Acetyl CoA => Acetyl ACP + CoA  (cytosol_0)
   Genes: CLO1313_RS06505_CDS_1 or CLO1313_RS10640_CDS_1 or CLO1313_RS10650_CDS_1

5. R05595, EC 4.2.1.150, 4.2.1.17, 4.2.1.55
   Crotonyl-CoA + H2O + H plus <=> 3-Hydroxybutanoyl-CoA  (cytosol_0)
   Genes: CLO1313_RS11745_CDS_1

6. S 3 Hydroxydodecanoyl CoA hydro lyase, EC 4.2.1.17, 4.2.1.74
   S 3 Hydroxydodecanoyl CoA <=> (2E)-Dodecenoyl-CoA + H2O  (cytosol_0)
   Genes: CLO1313_RS11745_CDS_1

7. S 3 Hydroxyhexadecanoyl CoA hydro lyase, EC 4.2.1.17, 4.2.1.74
   S 3 Hydroxyhexadecanoyl CoA <=> H2O + 2E Hexadecenoyl CoA  (cytosol_0)
   Genes: CLO1313_RS11745_CDS_1

8. S 3 Hydroxytetradecanoyl CoA hydro lyase, EC 4.2.1.17, 4.2.1.74
   S 3 Hydroxytetradecanoyl CoA <=> H2O + 2E Tetradecenoyl CoA  (cytosol_0)
   Genes: CLO1313_RS11745_CDS_1

9. S Hydroxydecanoyl CoA hydro lyase, EC 4.2.1.17, 4.2.1.74
   (S)-Hydroxydecanoyl-CoA <=> 2E Decenoyl CoA + H2O  (cytosol_0)
   Genes: CLO1313_RS11745_CDS_1

10. S Hydroxyoctanoyl CoA hydro lyase, EC 4.2.1.17, 4.2.1.74
   S Hydroxyoctanoyl CoA <=> H2O + 2E Octenoyl CoA  (cytosol_0)
   Genes: CLO1313_RS11745_CDS_1

11. S Hydroxyhexanoyl CoA hydro lyase, EC 4.2.1.17, 4.2.1.74
   S Hydroxyhexanoyl CoA <=> H2O + 2E Hexenoyl CoA  (cytosol_0)
   Genes: CLO1313_RS11745_CDS_1